One subsystem of GCA_900200035.1 (dienerlab/2026_strain_course), a genome-scale metabolic model of an organism or community that the file does not name: 18 reactions and 5 genes.

- NAD + PLCT <-> H+ + NADH + Phenylpyruvate in the cytosol. Phenyllactate:NAD+ oxidoreductase (EC 1.1.1.110), encoded by FZTC01000019_1_47. MetaNetX MNXR106955.
- 2-Oxoglutarate + L-Phenylalanine <-> L-Glutamate + Phenylpyruvate in the cytosol. L-Phenylalanine:2-oxoglutarate aminotransferase (EC 2.6.1.1, 2.6.1.57, 2.6.1.27), encoded by FZTC01000007_1_6 or FZTC01000009_1_54 or FZTC01000015_1_898 or FZTC01000017_1_27. MetaNetX MNXR102631.
- 2-Oxoglutarate + L-Aspartate <-> L-Glutamate + Oxaloacetate in the cytosol. L-Aspartate:2-oxoglutarate aminotransferase (EC 2.6.1.1, 2.6.1.57, 2.6.1.27), encoded by FZTC01000007_1_6 or FZTC01000009_1_54 or FZTC01000015_1_898 or FZTC01000017_1_27. KEGG R00355; MetaNetX MNXR96079.
- 2-Oxoglutarate + L-Tryptophan <-> L-Glutamate + Indolepyruvate in the cytosol. L-Tryptophan:2-oxoglutarate aminotransferase (EC 2.6.1.1, 2.6.1.57, 2.6.1.27), encoded by FZTC01000007_1_6 or FZTC01000009_1_54 or FZTC01000015_1_898 or FZTC01000017_1_27. KEGG R00684; MetaNetX MNXR104947.
- 2-Oxoglutarate + L-Tyrosine <-> L-Glutamate + p-hydroxyphenylpyruvate in the cytosol. L-Tyrosine:2-oxoglutarate aminotransferase (EC 2.6.1.1, 2.6.1.57, 2.6.1.27), encoded by FZTC01000007_1_6 or FZTC01000009_1_54 or FZTC01000015_1_898 or FZTC01000017_1_27. KEGG R00734; MetaNetX MNXR105000.
- 2-Oxoglutarate + L-Cysteine <-> L-Glutamate + Mercaptopyruvate in the cytosol. L-Cysteine:2-oxoglutarate aminotransferase (EC 2.6.1.1, 2.6.1.57, 2.6.1.27), encoded by FZTC01000007_1_6 or FZTC01000009_1_54 or FZTC01000015_1_898 or FZTC01000017_1_27. KEGG R00895, R00896; MetaNetX MNXR96990.
- 2-Oxoglutarate + L-Cysteate <-> L-Glutamate + 3-Sulfopyruvate in the cytosol. L-Cysteate:2-oxoglutarate aminotransferase (EC 2.6.1.1, 2.6.1.57, 2.6.1.27), encoded by FZTC01000007_1_6 or FZTC01000009_1_54 or FZTC01000015_1_898 or FZTC01000017_1_27. KEGG R02433; MetaNetX MNXR95161.
- 2-Oxoglutarate + 3-Sulfinoalanine <-> L-Glutamate + 3-Sulfinopyruvate in the cytosol. 3-Sulfino-L-alanine:2-oxoglutarate aminotransferase (EC 2.6.1.1, 2.6.1.57, 2.6.1.27), encoded by FZTC01000007_1_6 or FZTC01000009_1_54 or FZTC01000015_1_898 or FZTC01000017_1_27. KEGG R02619; MetaNetX MNXR107620.
- 2-Oxoglutarate + 5-Hydroxy-L-tryptophan <-> L-Glutamate + 5-Hydroxyindolepyruvate in the cytosol. 5-Hydroxy-L-tryptophan:2-oxoglutarate aminotransferase (EC 2.6.1.1, 2.6.1.57, 2.6.1.27), encoded by FZTC01000007_1_6 or FZTC01000009_1_54 or FZTC01000015_1_898 or FZTC01000017_1_27. MetaNetX MNXR107675.
- L-Glutamate + 4-methylthio 2-oxobutyrate <-> 2-Oxoglutarate + L-Methionine in the cytosol. 2-keto-4-methylthiobutyrate transamination (EC 2.6.1.1, 2.6.1.57, 2.6.1.27), encoded by FZTC01000007_1_6 or FZTC01000009_1_54 or FZTC01000015_1_898 or FZTC01000017_1_27. KEGG R07396; MetaNetX MNXR95923.
- 2-Oxoglutarate + (2S,4R)-2-amino-4-hydroxypentanedioate <-> L-Glutamate + (2R)-2-hydroxy-4-oxopentanedioate in the cytosol. L-erythro-4-Hydroxyglutamate:2-oxoglutarate aminotransferase (EC 2.6.1.1, 2.6.1.57, 2.6.1.27), encoded by FZTC01000007_1_6 or FZTC01000009_1_54 or FZTC01000015_1_898 or FZTC01000017_1_27.
- NAD + HPL <-> H+ + NADH + p-hydroxyphenylpyruvate in the cytosol. 4-hydroxyphenyllactate:NAD+ oxidoreductase (EC 1.1.1.110), encoded by FZTC01000019_1_47. KEGG R03336; MetaNetX MNXR94842.
- NAD + (R)-3-(4-Hydroxyphenyl)lactate <-> H+ + NADH + p-hydroxyphenylpyruvate in the cytosol. (R)-3-(4-hydroxyphenyl)lactate:NAD+ 2-oxidoreductase (EC 1.1.1.110), encoded by FZTC01000019_1_47. KEGG R03337; MetaNetX MNXR108103.
- NADP + HPL <-> H+ + NADPH + p-hydroxyphenylpyruvate in the cytosol. 4-Hydroxyphenyllactate:NADP+ oxidoreductase (EC 1.1.1.110), encoded by FZTC01000019_1_47. KEGG R03338; MetaNetX MNXR108104.
- NADP + (R)-3-(4-Hydroxyphenyl)lactate <-> H+ + NADPH + p-hydroxyphenylpyruvate in the cytosol. (R)-3-(4-hydroxyphenyl)lactate:NADP+ 2-oxidoreductase (EC 1.1.1.110), encoded by FZTC01000019_1_47. KEGG R03339; MetaNetX MNXR108105.
- NAD + Indolelactate <-> H+ + NADH + Indolepyruvate in the cytosol. Indolelactate:NAD+ oxidoreductase (EC 1.1.1.110), encoded by FZTC01000019_1_47. KEGG R01971; MetaNetX MNXR107253.
- Oxaloacetate + Pretyrosine <-> L-Aspartate + Prephenate in the cytosol. L-arogenate:2-oxoglutarate aminotransferase (EC 2.6.1.1, 2.6.1.57, 2.6.1.27), encoded by FZTC01000007_1_6 or FZTC01000009_1_54 or FZTC01000015_1_898 or FZTC01000017_1_27. KEGG R01731; MetaNetX MNXR107146.
- NADP + PLCT <-> H+ + NADPH + Phenylpyruvate in the cytosol. Phenyllactate:NADP+ oxidoreductase (EC 1.1.1.110), encoded by FZTC01000019_1_47. MetaNetX MNXR106956.

Genes: FZTC01000007_1_6, FZTC01000009_1_54, FZTC01000015_1_898, FZTC01000017_1_27, FZTC01000019_1_47

Subsystem: L-phenylalanine degradation VI (Stickland reaction)